Alanine and aspartate metabolism in Acinetobacter baumannii NIPH 201
Subsystem of AGORA2 Acinetobacter baumannii NIPH 201, a genome-scale metabolic model of Acinetobacter baumannii NIPH 201, version 2.01. It holds 10 reactions and 22 genes.

1. Alanine Racemase (ALAR), EC 5.1.1.1
   L-alanine <=> D-alanine  (cytosol)
   Genes: 1217630.3.1264.peg or 1217630.3.2238.peg or 1217630.3.3601.peg

2. D-alanine--D-alanine ligase (EC 6.3.2.4) (ALAALA)
   2 D-alanine + ATP => ADP + D-Alanyl-D-alanine + H+ + phosphate  (cytosol)

3. D-Amino acid dehydrogenase (DAAD), EC 1.4.99.1
   D-alanine + FAD + H2O => FADH2 + Ammonium + Pyruvate  (cytosol)
   Genes: F922_RS22340 or F922_RS17440 or F922_RS12945 or F922_RS12090

4. ala-L[c]:3-oxopropanoate aminotransferase (L_ALAOPAT), EC 2.6.1.18
   2-methyl-3-oxopropanoate + L-alanine <=> (S)-3-aminoisobutyric acid + Pyruvate  (cytosol)
   Genes: F922_RS10535

5. Argininosuccinate Lyase (ARGSL), EC 4.3.2.1
   N(omega)-(L-Arginino)succinate <=> L-arginine + Fumarate  (cytosol)
   Genes: 1217630.3.1000_25.peg or 1217630.3.3458_26.peg

6. Argininosuccinate Synthase (ARGSS), EC 6.3.4.5
   L-aspartate + ATP + L-citrulline => AMP + N(omega)-(L-Arginino)succinate + H+ + Diphosphate  (cytosol)
   Genes: 1217630.3.2634_23.peg

7. Asparagine Synthase (Glutamine-Hydrolysing) (ASNS1), EC 6.3.5.4
   L-aspartate + ATP + L-glutamine + H2O => AMP + L-asparagine + L-glutamate + H+ + Diphosphate  (cytosol)
   Genes: F922_RS23430

8. L-Asparagine Amidohydrolase / Cyanoamino Acid Metabolism / Nitrogen Metabolism Ec:3.5.1.1 Ec:3.5.1.38 (r0127)
   L-asparagine + H2O => L-aspartate + Ammonium  (cytosol)
   Genes: 1217630.3.2109_15.peg or 1217630.3.3283_16.peg

9. L-aspartase (ASPT), EC 4.3.1.1
   L-aspartate => Fumarate + Ammonium  (cytosol)
   Genes: F922_RS13660

10. Aspartate Transaminase (ASPTA), EC 2.6.1.1
   2-Oxoglutarate + L-aspartate <=> L-glutamate + Oxaloacetate  (cytosol)
   Genes: 1217630.3.109.peg or 1217630.3.1135.peg or 1217630.3.1517.peg or 1217630.3.2142.peg or 1217630.3.2158.peg or 1217630.3.3499.peg or 1217630.3.47.peg